Pathway: Microbial metabolism in diverse environments - Ottowia sp. oral taxon 894
KEGG pathway oto01120
Organism: Ottowia sp. oral taxon 894 (Prokaryotes > Bacteria > Betaproteobacteria > Ottowia)
Derived from the reference map by orthology, which does not show that the pathway is active here.
Class: Pathway map

## Pentose phosphate pathway, non-oxidative phase, fructose-6P => ribose-5P (module M00007, complete in this genome)
1) D-Fructose 6-phosphate + D-Glyceraldehyde 3-phosphate <=> D-Erythrose 4-phosphate + D-Xylulose 5-phosphate (R01067, EC 2.2.1.1). Catalysed by transketolase: ADJ79_05320.
2) D-Erythrose 4-phosphate + D-Fructose 6-phosphate <=> Sedoheptulose 7-phosphate + D-Glyceraldehyde 3-phosphate. Sedoheptulose 7-phosphate + D-Glyceraldehyde 3-phosphate <=> D-Erythrose 4-phosphate + D-Fructose 6-phosphate (R08575, EC 2.2.1.2). Catalysed by transaldolase: ADJ79_11400.
3) Sedoheptulose 7-phosphate + D-Glyceraldehyde 3-phosphate <=> D-Ribose 5-phosphate + D-Xylulose 5-phosphate (R01641, EC 2.2.1.1). Catalysed by transketolase: ADJ79_05320.
4) D-Xylulose 5-phosphate <=> D-Ribulose 5-phosphate. D-Ribulose 5-phosphate <=> D-Xylulose 5-phosphate (R01529, EC 5.1.3.1). Catalysed by ribulose-phosphate 3-epimerase: ADJ79_04360.
5) D-Ribulose 5-phosphate <=> D-Ribose 5-phosphate. D-Ribose 5-phosphate <=> D-Ribulose 5-phosphate (R01056, EC 5.3.1.6). Catalysed by ribose 5-phosphate isomerase A: ADJ79_10725.

## Reductive pentose phosphate cycle (Calvin cycle) (module M00165, partly present)
1) CO2 + D-Ribulose 1,5-bisphosphate <=> 3-Phospho-D-glycerate. Reaction R00024. No gene is listed for this step.
2) 3-Phospho-D-glycerate <=> 3-Phospho-D-glyceroyl phosphate. ATP + 3-Phospho-D-glycerate <=> ADP + 3-Phospho-D-glyceroyl phosphate (R01512, EC 2.7.2.3). Catalysed by phosphoglycerate kinase: ADJ79_05030.
3) 3-Phospho-D-glyceroyl phosphate <=> D-Glyceraldehyde 3-phosphate. D-Glyceraldehyde 3-phosphate + Orthophosphate + NAD+ <=> 3-Phospho-D-glyceroyl phosphate + NADH + H+ (R01061, EC 1.2.1.12). Catalysed by glyceraldehyde 3-phosphate dehydrogenase (phosphorylating): ADJ79_05325.
4) D-Glyceraldehyde 3-phosphate <=> Glycerone phosphate (R01015, EC 5.3.1.1). Catalysed by triosephosphate isomerase (TIM): ADJ79_09555.
5) D-Glyceraldehyde 3-phosphate + Glycerone phosphate <=> D-Fructose 1,6-bisphosphate. D-Fructose 1,6-bisphosphate <=> Glycerone phosphate + D-Glyceraldehyde 3-phosphate (R01068, EC 4.1.2.13). Catalysed by fructose-bisphosphate aldolase, class I: ADJ79_05825.
6) D-Fructose 1,6-bisphosphate <=> D-Fructose 6-phosphate. D-Fructose 1,6-bisphosphate + H2O <=> D-Fructose 6-phosphate + Orthophosphate (R00762, EC 3.1.3.11). Catalysed by fructose-1,6-bisphosphatase I: ADJ79_02975.
7) D-Fructose 6-phosphate + D-Glyceraldehyde 3-phosphate <=> D-Erythrose 4-phosphate + D-Xylulose 5-phosphate. Reaction R01067 (ADJ79_05320), as in step 1 of module M00007.
8) D-Erythrose 4-phosphate + Glycerone phosphate <=> Sedoheptulose 1,7-bisphosphate. Sedoheptulose 1,7-bisphosphate <=> Glycerone phosphate + D-Erythrose 4-phosphate (R01829, EC 4.1.2.13). Catalysed by fructose-bisphosphate aldolase, class I: ADJ79_05825.
9) From the product of step 7: D-Erythrose 4-phosphate + D-Fructose 6-phosphate <=> Sedoheptulose 7-phosphate + D-Glyceraldehyde 3-phosphate. Reaction R08575 (ADJ79_11400), as in step 2 of module M00007.
10) From the product of step 8: Sedoheptulose 1,7-bisphosphate <=> Sedoheptulose 7-phosphate. Reaction R01845. No gene is listed for this step.
11) Sedoheptulose 7-phosphate + D-Glyceraldehyde 3-phosphate <=> D-Ribose 5-phosphate + D-Xylulose 5-phosphate. Reaction R01641 (ADJ79_05320), as in step 3 of module M00007.
12) D-Ribose 5-phosphate <=> D-Ribulose 5-phosphate. Reaction R01056 (ADJ79_10725), as in step 5 of module M00007.
13) From the product of step 11: D-Xylulose 5-phosphate <=> D-Ribulose 5-phosphate. Reaction R01529 (ADJ79_04360), as in step 4 of module M00007.
14) D-Ribulose 5-phosphate <=> D-Ribulose 1,5-bisphosphate. Reaction R01523. No gene is listed for this step.

## Reductive citrate cycle (Arnon-Buchanan cycle) (module M00173, partly present)
1) Acetyl-CoA <=> Pyruvate. Reaction R01196 or R10866. No gene is listed for this step.
2) Pyruvate <=> Phosphoenolpyruvate. ATP + Pyruvate + H2O <=> AMP + Phosphoenolpyruvate + Orthophosphate (R00199, EC 2.7.9.2). Catalysed by pyruvate, water dikinase: ADJ79_12510.
3) Phosphoenolpyruvate <=> Oxaloacetate. Reaction R00345. No gene is listed for this step.
4) Oxaloacetate <=> (S)-Malate. (S)-Malate + NAD+ <=> Oxaloacetate + NADH + H+ (R00342, EC 1.1.1.37). Catalysed by malate dehydrogenase: ADJ79_02165.
5) (S)-Malate <=> Fumarate. (S)-Malate <=> Fumarate + H2O (R01082, EC 4.2.1.2). Catalysed by fumarate hydratase, class II: ADJ79_00130.
6) Fumarate <=> Succinate. Quinone + Succinate <=> Hydroquinone + Fumarate (R02164, EC 1.3.5.1). Catalysed by succinate dehydrogenase flavoprotein subunit: ADJ79_02185; succinate dehydrogenase iron-sulfur subunit: sdhB (ADJ79_02190); succinate dehydrogenase cytochrome b subunit: ADJ79_02175; succinate dehydrogenase membrane anchor subunit: ADJ79_02180.
7) Succinate <=> Succinyl-CoA. ATP + Succinate + CoA <=> ADP + Orthophosphate + Succinyl-CoA (R00405, EC 6.2.1.5). Catalysed by succinyl-CoA synthetase alpha subunit: ADJ79_06550; succinyl-CoA synthetase beta subunit: sucC (ADJ79_06545).
8) Succinyl-CoA <=> 2-Oxoglutarate. Reaction R01197. No gene is listed for this step.
9) 2-Oxoglutarate <=> Isocitrate. Isocitrate + NADP+ <=> 2-Oxoglutarate + CO2 + NADPH + H+ (R00267, EC 1.1.1.42). Catalysed by isocitrate dehydrogenase: ADJ79_02050.
10) Isocitrate <=> cis-Aconitate. Isocitrate <=> cis-Aconitate + H2O (R01900, EC 4.2.1.3). Catalysed by aconitate hydratase 2 / 2-methylisocitrate dehydratase: ADJ79_02150.
11) cis-Aconitate <=> Citrate. Citrate <=> cis-Aconitate + H2O (R01325, EC 4.2.1.3). Catalysed by aconitate hydratase 2 / 2-methylisocitrate dehydratase: ADJ79_02150.
12) Citrate <=> (3S)-Citryl-CoA. Reaction R01322. No gene is listed for this step.
13) (3S)-Citryl-CoA <=> Oxaloacetate + Acetyl-CoA. Reaction R00354. No gene is listed for this step.

## Pentose phosphate pathway (Pentose phosphate cycle) (module M00004, partly present)
1) beta-D-Glucose 6-phosphate <=> D-Glucono-1,5-lactone 6-phosphate. Reaction R02736 or R10907. No gene is listed for this step.
2) D-Glucono-1,5-lactone 6-phosphate <=> 6-Phospho-D-gluconate. Reaction R02035. No gene is listed for this step.
3) 6-Phospho-D-gluconate <=> D-Ribulose 5-phosphate. Reaction R01528 or R10221. No gene is listed for this step.
4) D-Ribulose 5-phosphate <=> D-Xylulose 5-phosphate. Reaction R01529 (ADJ79_04360), as in step 4 of module M00007.
5) From the product of step 3: D-Ribulose 5-phosphate <=> D-Ribose 5-phosphate. Reaction R01056 (ADJ79_10725), as in step 5 of module M00007.
6) D-Ribose 5-phosphate + D-Xylulose 5-phosphate <=> Sedoheptulose 7-phosphate + D-Glyceraldehyde 3-phosphate. Reaction R01641 (ADJ79_05320), as in step 3 of module M00007.
7) Sedoheptulose 7-phosphate + D-Glyceraldehyde 3-phosphate <=> D-Erythrose 4-phosphate + D-Fructose 6-phosphate. Reaction R08575 (ADJ79_11400), as in step 2 of module M00007.
8) D-Erythrose 4-phosphate + D-Xylulose 5-phosphate <=> D-Fructose 6-phosphate + D-Glyceraldehyde 3-phosphate. Reaction R01067 (ADJ79_05320), as in step 1 of module M00007.
9) D-Fructose 6-phosphate <=> alpha-D-Glucose 6-phosphate. alpha-D-Glucose 6-phosphate <=> D-Fructose 6-phosphate (R13199, EC 5.3.1.9). Catalysed by glucose-6-phosphate isomerase: ADJ79_11395.
10) alpha-D-Glucose 6-phosphate <=> beta-D-Glucose 6-phosphate (R02739, EC 5.3.1.9). Catalysed by glucose-6-phosphate isomerase: ADJ79_11395.

## Denitrification, nitrate => nitrogen (module M00529, partly present)
1) Nitrate <=> Nitrite. Reaction R00798. No gene is listed for this step.
2) Nitrite <=> Nitric oxide. Nitric oxide + H2O + Ferricytochrome c <=> Nitrite + Ferrocytochrome c + H+ (R00783, EC 1.7.2.1). Catalysed by nitrite reductase (NO-forming): ADJ79_10530. Alternatively: Nitric oxide + H2O + Oxidized azurin <=> Nitrite + Reduced azurin + H+ (R00785, EC 1.7.2.1). Catalysed by nitrite reductase (NO-forming): ADJ79_10530.
3) Nitric oxide <=> Nitrous oxide. 2 Nitric oxide + 2 Ferrocytochrome c + 2 H+ <=> Nitrous oxide + 2 Ferricytochrome c + H2O (R00294, EC 1.7.2.5). Catalysed by nitric oxide reductase subunit B: ADJ79_02505.
4) Nitrous oxide <=> Nitrogen. Nitrogen + 2 Ferricytochrome c + H2O <=> Nitrous oxide + 2 Ferrocytochrome c + 2 H+ (R02804, EC 1.7.2.4). Catalysed by nitrous-oxide reductase: ADJ79_09315.

## Assimilatory sulfate reduction, sulfate => H2S (module M00176, partly present)
1) Sulfate <=> Adenylyl sulfate. ATP + Sulfate <=> Diphosphate + Adenylyl sulfate (R00529, EC 2.7.7.4). Catalysed by sulfate adenylyltransferase subunit 1: ADJ79_03375; sulfate adenylyltransferase subunit 2: ADJ79_03370.
2) Adenylyl sulfate <=> 3'-Phosphoadenylyl sulfate. Reaction R00509. No gene is listed for this step.
3) 3'-Phosphoadenylyl sulfate <=> Sulfite. Thioredoxin + 3'-Phosphoadenylyl sulfate <=> Thioredoxin disulfide + Sulfite + Adenosine 3',5'-bisphosphate (R02021, EC 1.8.4.8). Catalysed by phosphoadenosine phosphosulfate reductase: ADJ79_03365.
4) Sulfite <=> Hydrogen sulfide. Hydrogen sulfide + 3 NADP+ + 3 H2O <=> Sulfite + 3 NADPH + 3 H+ (R00858, EC 1.8.1.2). Catalysed by sulfite reductase (NADPH) flavoprotein alpha-component: ADJ79_10675; sulfite reductase (NADPH) hemoprotein beta-component: ADJ79_03355.

## Further reactions
- Acetyl-CoA <=> Malonyl-CoA. ATP + Acetyl-CoA + HCO3- <=> ADP + Orthophosphate + Malonyl-CoA (R00742, EC 6.4.1.2). Catalysed by acetyl-CoA carboxylase, biotin carboxylase subunit: ADJ79_12550; acetyl-CoA carboxylase carboxyl transferase subunit alpha: ADJ79_01860; acetyl-CoA carboxylase carboxyl transferase subunit beta: ADJ79_01720; acetyl-CoA carboxylase biotin carboxyl carrier protein: ADJ79_12555; acetyl-CoA/propionyl-CoA/long-chain acyl-CoA carboxylase, biotin carboxylase, biotin carboxyl carrier protein: ADJ79_08610.
- 3-Hydroxypropionyl-CoA <=> Propenoyl-CoA. 3-Hydroxypropionyl-CoA <=> Propenoyl-CoA + H2O (R03045, EC 4.2.1.17). Catalysed by enoyl-CoA hydratase: ADJ79_06830.
- Propanoyl-CoA <=> (S)-Methylmalonyl-CoA. ATP + Propanoyl-CoA + HCO3- <=> ADP + Orthophosphate + (S)-Methylmalonyl-CoA (R01859, EC 6.4.1.3). Catalysed by propionyl-CoA carboxylase alpha subunit: ADJ79_00080; propionyl-CoA carboxylase beta subunit: ADJ79_00075; acetyl-CoA/propionyl-CoA/long-chain acyl-CoA carboxylase, biotin carboxylase, biotin carboxyl carrier protein: ADJ79_08610.
- (R)-Methylmalonyl-CoA <=> Succinyl-CoA (R00833, EC 5.4.99.2). Catalysed by methylmalonyl-CoA mutase: ADJ79_00060.
- Crotonoyl-CoA <=> (S)-3-Hydroxybutanoyl-CoA. (S)-3-Hydroxybutanoyl-CoA <=> Crotonoyl-CoA + H2O (R03026, EC 4.2.1.17). Catalysed by enoyl-CoA hydratase: ADJ79_06830.
- Acetoacetyl-CoA <=> Acetyl-CoA. 2 Acetyl-CoA <=> CoA + Acetoacetyl-CoA (R00238, EC 2.3.1.9). Catalysed by acetyl-CoA C-acetyltransferase: ADJ79_05455.
- Acetoacetyl-CoA <=> (R)-3-Hydroxybutanoyl-CoA. (R)-3-Hydroxybutanoyl-CoA + NADP+ <=> Acetoacetyl-CoA + NADPH + H+ (R01977, EC 1.1.1.36). Catalysed by acetoacetyl-CoA reductase: ADJ79_10485.
- Oxaloacetate + Acetyl-CoA <=> Citrate. Citrate + CoA <=> Acetyl-CoA + H2O + Oxaloacetate (R00351, EC 2.3.3.1). Catalysed by citrate synthase: gltA (ADJ79_02200).
- Isocitrate <=> Oxalosuccinate. Isocitrate + NADP+ <=> Oxalosuccinate + NADPH + H+ (R01899, EC 1.1.1.42). Catalysed by isocitrate dehydrogenase: ADJ79_02050.
- Oxalosuccinate <=> 2-Oxoglutarate. Oxalosuccinate <=> 2-Oxoglutarate + CO2 (R00268, EC 1.1.1.42). Catalysed by isocitrate dehydrogenase: ADJ79_02050.
- 2-Oxoglutarate <=> L-Glutamate. L-Glutamate + NADP+ + H2O <=> 2-Oxoglutarate + Ammonia + NADPH + H+ (R00248, EC 1.4.1.3, 1.4.1.4). Catalysed by glutamate dehydrogenase (NAD(P)+): ADJ79_05445; glutamate dehydrogenase (NADP+): ADJ79_05960.
- 5-Oxopentanoate <=> Glutarate. 5-Oxopentanoate + NAD+ + H2O <=> Glutarate + NADH + H+ (R02401, EC 1.2.1.20). Catalysed by succinate-semialdehyde dehydrogenase / glutarate-semialdehyde dehydrogenase: gabD (ADJ79_03625).
- Glycine <=> L-Serine. 5,10-Methylenetetrahydrofolate + Glycine + H2O <=> Tetrahydrofolate + L-Serine (R00945, EC 2.1.2.1). Catalysed by glycine hydroxymethyltransferase: glyA (ADJ79_01985).
- 2-Phospho-D-glycerate <=> Phosphoenolpyruvate. 2-Phospho-D-glycerate <=> Phosphoenolpyruvate + H2O (R00658, EC 4.2.1.11). Catalysed by enolase 1/2/3: eno (ADJ79_09790).
- 5-Carboxy-2-pentenoyl-CoA <=> (3S)-3-Hydroxyadipyl-CoA. 5-Carboxy-2-pentenoyl-CoA + H2O <=> (3S)-3-Hydroxyadipyl-CoA (R06942, EC 4.2.1.17). Catalysed by enoyl-CoA hydratase: ADJ79_06830.
- (3S)-3-Hydroxyadipyl-CoA <=> 3-Oxoadipyl-CoA. (3S)-3-Hydroxyadipyl-CoA + NAD+ <=> 3-Oxoadipyl-CoA + NADH + H+ (R06941, EC 1.1.1.157). Catalysed by 3-hydroxybutyryl-CoA dehydrogenase: ADJ79_04570.
- 10-Formyltetrahydrofolate <=> 5,10-Methenyltetrahydrofolate. 5,10-Methenyltetrahydrofolate + H2O <=> 10-Formyltetrahydrofolate + H+ (R01655, EC 3.5.4.9). Catalysed by methylenetetrahydrofolate dehydrogenase (NADP+) / methenyltetrahydrofolate cyclohydrolase: ADJ79_03190.
- 5,10-Methenyltetrahydrofolate <=> 5,10-Methylenetetrahydrofolate. 5,10-Methylenetetrahydrofolate + NADP+ <=> 5,10-Methenyltetrahydrofolate + NADPH (R01220, EC 1.5.1.5). Catalysed by methylenetetrahydrofolate dehydrogenase (NADP+) / methenyltetrahydrofolate cyclohydrolase: ADJ79_03190.
- 5,10-Methylenetetrahydrofolate <=> 5-Methyltetrahydrofolate. 5-Methyltetrahydrofolate + NAD+ <=> 5,10-Methylenetetrahydrofolate + NADH + H+ (R07168, EC 1.5.1.54). Catalysed by methylenetetrahydrofolate reductase (NADH): ADJ79_12865.
- (2R)-3-Sulfolactate <=> 3-Sulfopyruvate. (2R)-3-Sulfolactate + NAD+ <=> 3-Sulfopyruvate + NADH + H+ (R07136, EC 1.1.1.37). Catalysed by malate dehydrogenase: ADJ79_02165.
- L-Aspartate <=> 4-Phospho-L-aspartate. ATP + L-Aspartate <=> ADP + 4-Phospho-L-aspartate (R00480, EC 2.7.2.4). Catalysed by aspartate kinase: ADJ79_11050.
- 4-Phospho-L-aspartate <=> L-Aspartate 4-semialdehyde. L-Aspartate 4-semialdehyde + Orthophosphate + NADP+ <=> 4-Phospho-L-aspartate + NADPH + H+ (R02291, EC 1.2.1.11). Catalysed by aspartate-semialdehyde dehydrogenase: ADJ79_01760.
- D-Fructose 6-phosphate <=> D-Fructose 1,6-bisphosphate. ATP + D-Fructose 6-phosphate <=> ADP + D-Fructose 1,6-bisphosphate (R00756, EC 2.7.1.11). Catalysed by ATP-dependent phosphofructokinase / diphosphate-dependent phosphofructokinase: ADJ79_03410.
- (S)-Malate <=> Pyruvate + CO2. (S)-Malate + NADP+ <=> Pyruvate + CO2 + NADPH + H+ (R00216, EC 1.1.1.40). Catalysed by malate dehydrogenase (oxaloacetate-decarboxylating)(NADP+): ADJ79_04180, ADJ79_07045.
- 3-(Methylthio)propanoyl-CoA <=> 3-(Methylthio)acryloyl-CoA. 3-(Methylthio)propanoyl-CoA + Acceptor <=> 3-(Methylthio)acryloyl-CoA + Reduced acceptor (R11130, EC 1.3.99.41). Catalysed by 3-(methylsulfanyl)propanoyl-CoA dehydrogenase: ADJ79_10395.
- (Z)-But-2-ene-1,2,3-tricarboxylate <=> (2S,3R)-3-Hydroxybutane-1,2,3-tricarboxylate. (2S,3R)-3-Hydroxybutane-1,2,3-tricarboxylate <=> (Z)-But-2-ene-1,2,3-tricarboxylate + H2O (R04425, EC 4.2.1.99). Catalysed by aconitate hydratase 2 / 2-methylisocitrate dehydratase: ADJ79_02150.
- Succinate <=> Succinyl-CoA. Succinyl-CoA + Acetate <=> Acetyl-CoA + Succinate (R10343, EC 2.8.3.18). Catalysed by succinyl-CoA:acetate CoA-transferase: ADJ79_10775.
- Fumarate + Acetoacetate <=> 4-Fumarylacetoacetate. Acetoacetate + Fumarate <=> 4-Fumarylacetoacetate + H2O (R01364, EC 3.7.1.2). Catalysed by fumarylacetoacetate (FAA) hydrolase: ADJ79_10190.
- Pyruvate <=> Phosphoenolpyruvate. ATP + Pyruvate <=> ADP + Phosphoenolpyruvate (R00200, EC 2.7.1.40). Catalysed by pyruvate kinase: ADJ79_05830.
- Pyruvate <=> Acetyl-CoA. Pyruvate + CoA + NAD+ <=> Acetyl-CoA + CO2 + NADH + H+ (R00209, EC 1.2.1.104). Catalysed by pyruvate dehydrogenase E1 component: aceE (ADJ79_01685); dihydrolipoyl dehydrogenase: ADJ79_01705, ADJ79_10115.
- Succinate semialdehyde <=> Succinate. Succinate semialdehyde + NAD+ + H2O <=> Succinate + NADH + H+ (R00713, EC 1.2.1.16). Catalysed by succinate-semialdehyde dehydrogenase / glutarate-semialdehyde dehydrogenase: gabD.
- Succinate semialdehyde <=> Succinate. Succinate semialdehyde + NADP+ + H2O <=> Succinate + NADPH + H+ (R00714, EC 1.2.1.16, 1.2.1.79). Catalysed by succinate-semialdehyde dehydrogenase / glutarate-semialdehyde dehydrogenase: gabD.
- (S)-3-Hydroxybutanoyl-CoA <=> Acetoacetyl-CoA. (S)-3-Hydroxybutanoyl-CoA + NADP+ <=> Acetoacetyl-CoA + NADPH + H+ (R01976, EC 1.1.1.157). Catalysed by 3-hydroxybutyryl-CoA dehydrogenase: ADJ79_04570.
- L-Glutamate <=> 2-Oxoglutarate. L-Glutamate + NAD+ + H2O <=> 2-Oxoglutarate + Ammonia + NADH + H+ (R00243, EC 1.4.1.3). Catalysed by glutamate dehydrogenase (NAD(P)+): ADJ79_05445.
- 2-Oxoglutarate <=> Succinyl-CoA. 2-Oxoglutarate + CoA + NAD+ <=> Succinyl-CoA + CO2 + NADH + H+ (R08549, EC 1.2.1.105). Catalysed by 2-oxoglutarate dehydrogenase E1 component: sucA (ADJ79_10130); dihydrolipoyl dehydrogenase: ADJ79_01705, ADJ79_10115; 2-oxoglutarate dehydrogenase E2 component (dihydrolipoamide succinyltransferase): ADJ79_10125.
- L-Glutamate <=> L-Glutamyl-tRNA(Glu). tRNA(Glu) + L-Glutamate + ATP <=> L-Glutamyl-tRNA(Glu) + Diphosphate + AMP (R05578, EC 6.1.1.17). Catalysed by glutamyl-tRNA synthetase: ADJ79_06405.
- L-Glutamyl-tRNA(Glu) <=> (S)-4-Amino-5-oxopentanoate. L-Glutamyl-tRNA(Glu) + NADPH + H+ <=> (S)-4-Amino-5-oxopentanoate + tRNA(Glu) + NADP+ (R04109, EC 1.2.1.70). Catalysed by glutamyl-tRNA reductase: ADJ79_03550.
- (S)-4-Amino-5-oxopentanoate <=> 5-Aminolevulinate. 5-Aminolevulinate <=> (S)-4-Amino-5-oxopentanoate (R02272, EC 5.4.3.8). Catalysed by glutamate-1-semialdehyde 2,1-aminomutase: ADJ79_03160.
- 5-Aminolevulinate <=> Porphobilinogen. 2 5-Aminolevulinate <=> Porphobilinogen + 2 H2O (R00036, EC 4.2.1.24). Catalysed by porphobilinogen synthase: ADJ79_06915.
- Porphobilinogen <=> Hydroxymethylbilane. 4 Porphobilinogen + H2O <=> Hydroxymethylbilane + 4 Ammonia (R00084, EC 2.5.1.61). Catalysed by hydroxymethylbilane synthase: ADJ79_00870.
- Hydroxymethylbilane <=> Uroporphyrinogen III. Hydroxymethylbilane <=> Uroporphyrinogen III + H2O (R03165, EC 4.2.1.75). Catalysed by uroporphyrinogen-III synthase: ADJ79_00865.
- Uroporphyrinogen III <=> Precorrin 2. 2 S-Adenosyl-L-methionine + Uroporphyrinogen III <=> 2 S-Adenosyl-L-homocysteine + Precorrin 2 (R03194, EC 2.1.1.107). Catalysed by uroporphyrin-III C-methyltransferase: ADJ79_05130, ADJ79_11635.
- 3-Phospho-D-glycerate <=> 3-Phosphonooxypyruvate. 3-Phospho-D-glycerate + NAD+ <=> 3-Phosphonooxypyruvate + NADH + H+ (R01513, EC 1.1.1.95). Catalysed by D-3-phosphoglycerate dehydrogenase / 2-oxoglutarate reductase: ADJ79_10740.
- D-Fructose 6-phosphate <=> D-Fructose 1,6-bisphosphate. Diphosphate + D-Fructose 6-phosphate <=> Orthophosphate + D-Fructose 1,6-bisphosphate (R00764, EC 2.7.1.90). Catalysed by ATP-dependent phosphofructokinase / diphosphate-dependent phosphofructokinase: ADJ79_03410.
- D-Ribose 5-phosphate <=> 5-Phospho-alpha-D-ribose 1-diphosphate. ATP + D-Ribose 5-phosphate <=> AMP + 5-Phospho-alpha-D-ribose 1-diphosphate (R01049, EC 2.7.6.1). Catalysed by ribose-phosphate pyrophosphokinase: ADJ79_07615.
- L-Serine <=> O-Acetyl-L-serine. L-Serine + Acetyl-CoA <=> O-Acetyl-L-serine + CoA (R00586, EC 2.3.1.30). Catalysed by serine O-acetyltransferase: ADJ79_08865.
- Hydrogen sulfide + O-Acetyl-L-serine <=> Acetate + L-Cysteine. O-Acetyl-L-serine + Hydrogen sulfide <=> L-Cysteine + Acetate (R00897, EC 2.5.1.47). Catalysed by cysteine synthase: ADJ79_06300.
- L-Serine <=> 5,10-Methylenetetrahydromethanopterin. L-Serine + 5,6,7,8-Tetrahydromethanopterin <=> 5,10-Methylenetetrahydromethanopterin + Glycine + H2O (R09099, EC 2.1.2.1). Catalysed by glycine hydroxymethyltransferase: glyA.
- 2-Phospho-D-glycerate <=> 3-Phospho-D-glycerate (R01518, EC 5.4.2.11). Catalysed by 2,3-bisphosphoglycerate-dependent phosphoglycerate mutase: gpmA (ADJ79_09920); 2,3-bisphosphoglycerate-dependent phosphoglycerate mutase: ADJ79_06840.
- alpha-D-Glucose 6-phosphate <=> beta-D-Fructose 6-phosphate (R02740, EC 5.3.1.9). Catalysed by glucose-6-phosphate isomerase: ADJ79_11395.
- 3-Fumarylpyruvate <=> Fumarate + Pyruvate. 3-Fumarylpyruvate + H2O <=> Fumarate + Pyruvate (R01085, EC 3.7.1.20). Catalysed by fumarylpyruvate hydrolase: ADJ79_03440.
- 4-Hydroxybenzoate <=> Phenol. 4-Hydroxybenzoate <=> Phenol + CO2 (R01238, EC 4.1.1.61). Catalysed by flavin prenyltransferase: ADJ79_02140.
- S-(Hydroxymethyl)glutathione <=> S-Formylglutathione. S-(Hydroxymethyl)glutathione + NAD+ <=> S-Formylglutathione + NADH + H+ (R06983, EC 1.1.1.284). Catalysed by S-(hydroxymethyl)glutathione dehydrogenase / alcohol dehydrogenase: ADJ79_06465.
- S-Formylglutathione <=> Formate. S-Formylglutathione + H2O <=> Formate + Glutathione (R00527, EC 3.1.2.12). Catalysed by S-formylglutathione hydrolase: ADJ79_06470.
- L-Aspartate 4-semialdehyde <=> (2S,4S)-4-Hydroxy-2,3,4,5-tetrahydrodipicolinate. L-Aspartate 4-semialdehyde + Pyruvate <=> (2S,4S)-4-Hydroxy-2,3,4,5-tetrahydrodipicolinate + H2O (R10147, EC 4.3.3.7). Catalysed by 4-hydroxy-tetrahydrodipicolinate synthase: ADJ79_11875.
- Ammonia <=> L-Glutamine. ATP + L-Glutamate + Ammonia <=> ADP + Orthophosphate + L-Glutamine (R00253, EC 6.3.1.2). Catalysed by glutamine synthetase: glnA (ADJ79_00395).
- O-Succinyl-L-homoserine + Hydrogen sulfide <=> L-Homocysteine + Succinate (R01288, EC 2.5.1.-). Catalysed by O-succinylhomoserine sulfhydrylase: ADJ79_06400.
- Thiosulfate <=> Sulfite. Thiosulfate + Cyanide ion <=> Sulfite + Thiocyanate (R01931, EC 2.8.1.1). Catalysed by thiosulfate/3-mercaptopyruvate sulfurtransferase: ADJ79_08605; thiosulfate sulfurtransferase: ADJ79_05075.
- D-Glucose 1-phosphate <=> UDP-glucose. UTP + D-Glucose 1-phosphate <=> Diphosphate + UDP-glucose (R00289, EC 2.7.7.9). Catalysed by UTP--glucose-1-phosphate uridylyltransferase: ADJ79_03415.
- O-Phospho-L-serine <=> L-Serine. O-Phospho-L-serine + H2O <=> L-Serine + Orthophosphate (R00582, EC 3.1.3.3). Catalysed by phosphoserine phosphatase: ADJ79_11795.
- Ethanol <=> Acetaldehyde. Ethanol + NAD+ <=> Acetaldehyde + NADH + H+ (R00754, EC 1.1.1.1). Catalysed by S-(hydroxymethyl)glutathione dehydrogenase / alcohol dehydrogenase: ADJ79_06465.
- D-Fructose 1-phosphate <=> Glycerone phosphate. D-Fructose 1-phosphate <=> Glycerone phosphate + D-Glyceraldehyde (R02568, EC 4.1.2.13). Catalysed by fructose-bisphosphate aldolase, class I: ADJ79_05825.
- Butanoyl-CoA <=> Crotonoyl-CoA. Butanoyl-CoA + FAD <=> FADH2 + Crotonoyl-CoA (R01175, EC 1.3.8.1). Catalysed by butyryl-CoA dehydrogenase: ADJ79_08040.
- Pyridoxamine <=> Pyridoxal. Pyridoxamine + H2O + Oxygen <=> Pyridoxal + Ammonia + Hydrogen peroxide (R01710, EC 1.4.3.5). Catalysed by pyridoxamine 5'-phosphate oxidase: ADJ79_03220.
- Pyridoxine <=> Pyridoxal. Pyridoxine + Oxygen <=> Pyridoxal + Hydrogen peroxide (R01711, EC 1.4.3.5). Catalysed by pyridoxamine 5'-phosphate oxidase: ADJ79_03220.
- L-Homoserine <=> O-Phospho-L-homoserine. ATP + L-Homoserine <=> ADP + O-Phospho-L-homoserine (R01771, EC 2.7.1.39). Catalysed by homoserine kinase type II: ADJ79_11105.
- O-Phospho-L-homoserine <=> L-Threonine. O-Phospho-L-homoserine + H2O <=> L-Threonine + Orthophosphate (R01466, EC 4.2.3.1). Catalysed by threonine synthase: ADJ79_11625.
- L-Threonine <=> Glycine. L-Threonine <=> Glycine + Acetaldehyde (R00751, EC 4.1.2.48). Catalysed by threonine aldolase: ADJ79_12745.
- L-Homoserine <=> L-Aspartate 4-semialdehyde. L-Homoserine + NAD+ <=> L-Aspartate 4-semialdehyde + NADH + H+ (R01773, EC 1.1.1.3). Catalysed by homoserine dehydrogenase: ADJ79_11620.
- L-Homoserine <=> L-Aspartate 4-semialdehyde. L-Homoserine + NADP+ <=> L-Aspartate 4-semialdehyde + NADPH + H+ (R01775, EC 1.1.1.3). Catalysed by homoserine dehydrogenase: ADJ79_11620.
- L-Homoserine <=> O-Succinyl-L-homoserine. Succinyl-CoA + L-Homoserine <=> CoA + O-Succinyl-L-homoserine (R01777, EC 2.3.1.46). Catalysed by homoserine O-acetyltransferase/O-succinyltransferase: metX (ADJ79_05665).
- (S)-Lactate <=> Pyruvate. (S)-Lactate + NAD+ <=> Pyruvate + NADH + H+ (R00703, EC 1.1.1.27). Catalysed by L-lactate dehydrogenase: ADJ79_08815.
- N-Succinyl-LL-2,6-diaminoheptanedioate <=> LL-2,6-Diaminoheptanedioate. N-Succinyl-LL-2,6-diaminoheptanedioate + H2O <=> Succinate + LL-2,6-Diaminoheptanedioate (R02734, EC 3.5.1.18). Catalysed by succinyl-diaminopimelate desuccinylase: ADJ79_01460.
- LL-2,6-Diaminoheptanedioate <=> meso-2,6-Diaminoheptanedioate (R02735, EC 5.1.1.7). Catalysed by diaminopimelate epimerase: ADJ79_03320.
- meso-2,6-Diaminoheptanedioate <=> L-Lysine. meso-2,6-Diaminoheptanedioate <=> L-Lysine + CO2 (R00451, EC 4.1.1.20). Catalysed by diaminopimelate decarboxylase: ADJ79_08045.
- D-Fructose <=> D-Fructose 1-phosphate. Protein N(pi)-phospho-L-histidine + D-Fructose <=> Protein histidine + D-Fructose 1-phosphate (R03232, EC 2.7.1.202). Catalysed by fructose PTS system EIIBC or EIIC component: ADJ79_01240.
- (2E)-5-Methylhexa-2,4-dienoyl-CoA <=> 3-Hydroxy-5-methylhex-4-enoyl-CoA. (2E)-5-Methylhexa-2,4-dienoyl-CoA + H2O <=> 3-Hydroxy-5-methylhex-4-enoyl-CoA (R08093, EC 4.2.1.17). Catalysed by enoyl-CoA hydratase: ADJ79_06830.
- O-Phospho-L-serine <=> 3-Phosphonooxypyruvate. O-Phospho-L-serine + 2-Oxoglutarate <=> 3-Phosphonooxypyruvate + L-Glutamate (R04173, EC 2.6.1.52). Catalysed by phosphoserine aminotransferase: ADJ79_06475.
- 2,3,4,5-Tetrahydrodipicolinate <=> (2S,4S)-4-Hydroxy-2,3,4,5-tetrahydrodipicolinate. 2,3,4,5-Tetrahydrodipicolinate + NAD+ + H2O <=> (2S,4S)-4-Hydroxy-2,3,4,5-tetrahydrodipicolinate + NADH + H+ (R04198, EC 1.17.1.8). Catalysed by 4-hydroxy-tetrahydrodipicolinate reductase: ADJ79_04150.
- 2,3,4,5-Tetrahydrodipicolinate <=> (2S,4S)-4-Hydroxy-2,3,4,5-tetrahydrodipicolinate. 2,3,4,5-Tetrahydrodipicolinate + NADP+ + H2O <=> (2S,4S)-4-Hydroxy-2,3,4,5-tetrahydrodipicolinate + NADPH + H+ (R04199, EC 1.17.1.8). Catalysed by 4-hydroxy-tetrahydrodipicolinate reductase: ADJ79_04150.
- 2,3,4,5-Tetrahydrodipicolinate <=> N-Succinyl-2-L-amino-6-oxoheptanedioate. Succinyl-CoA + 2,3,4,5-Tetrahydrodipicolinate + H2O <=> CoA + N-Succinyl-2-L-amino-6-oxoheptanedioate (R04365, EC 2.3.1.117). Catalysed by 2,3,4,5-tetrahydropyridine-2,6-dicarboxylate N-succinyltransferase: ADJ79_00630.
- N-Succinyl-LL-2,6-diaminoheptanedioate <=> N-Succinyl-2-L-amino-6-oxoheptanedioate. N-Succinyl-LL-2,6-diaminoheptanedioate + 2-Oxoglutarate <=> N-Succinyl-2-L-amino-6-oxoheptanedioate + L-Glutamate (R04475, EC 2.6.1.17). Catalysed by acetylornithine/N-succinyldiaminopimelate aminotransferase: ADJ79_02565; N-succinyldiaminopimelate aminotransferase: ADJ79_00620.
- 1,2-Dichloroethane <=> 2-Chloroethanol. 1,2-Dichloroethane + H2O <=> 2-Chloroethanol + Hydrochloric acid (R05284, EC 3.8.1.5). Catalysed by haloalkane dehalogenase: ADJ79_11585.
- trans-1,3-Dichloropropene <=> trans-3-Chloro-2-propene-1-ol. trans-1,3-Dichloropropene + H2O <=> trans-3-Chloro-2-propene-1-ol + Hydrochloric acid (R05367, EC 3.8.1.5). Catalysed by haloalkane dehalogenase: ADJ79_11585.
- trans-3-Chloro-2-propene-1-ol <=> trans-3-Chloroallyl aldehyde. trans-3-Chloro-2-propene-1-ol + NAD+ <=> trans-3-Chloroallyl aldehyde + NADH + H+ (R05233, EC 1.1.1.1). Catalysed by S-(hydroxymethyl)glutathione dehydrogenase / alcohol dehydrogenase: ADJ79_06465.
- cis-1,3-Dichloropropene <=> cis-3-Chloro-2-propene-1-ol. cis-1,3-Dichloropropene + H2O <=> cis-3-Chloro-2-propene-1-ol + Hydrochloric acid (R05368, EC 3.8.1.5). Catalysed by haloalkane dehalogenase: ADJ79_11585.
- cis-3-Chloro-2-propene-1-ol <=> cis-3-Chloroallyl aldehyde. cis-3-Chloro-2-propene-1-ol + NAD+ <=> cis-3-Chloroallyl aldehyde + NADH + H+ (R05234, EC 1.1.1.1). Catalysed by S-(hydroxymethyl)glutathione dehydrogenase / alcohol dehydrogenase: ADJ79_06465.
- 1,3,4,6-Tetrachloro-1,4-cyclohexadiene <=> 2,4,5-Trichloro-2,5-cyclohexadiene-1-ol. 1,3,4,6-Tetrachloro-1,4-cyclohexadiene + H2O <=> 2,4,5-Trichloro-2,5-cyclohexadiene-1-ol + Hydrochloric acid (R05369, EC 3.8.1.5). Catalysed by haloalkane dehalogenase: ADJ79_11585.
- 2,4,5-Trichloro-2,5-cyclohexadiene-1-ol <=> 2,5-Dichloro-2,5-cyclohexadiene-1,4-diol. 2,4,5-Trichloro-2,5-cyclohexadiene-1-ol + H2O <=> 2,5-Dichloro-2,5-cyclohexadiene-1,4-diol + Hydrochloric acid (R05370, EC 3.8.1.5). Catalysed by haloalkane dehalogenase: ADJ79_11585.
- 1-Hydroxymethylnaphthalene <=> 1-Naphthaldehyde. 1-Hydroxymethylnaphthalene + NAD+ <=> 1-Naphthaldehyde + NADH + H+ (R06917, EC 1.1.1.1). Catalysed by S-(hydroxymethyl)glutathione dehydrogenase / alcohol dehydrogenase: ADJ79_06465.
- (2-Naphthyl)methanol <=> 2-Naphthaldehyde. (2-Naphthyl)methanol + NAD+ <=> 2-Naphthaldehyde + NADH + H+ (R06927, EC 1.1.1.1). Catalysed by S-(hydroxymethyl)glutathione dehydrogenase / alcohol dehydrogenase: ADJ79_06465.
- beta-1,2,3,4,5,6-Hexachlorocyclohexane <=> beta-2,3,4,5,6-Pentachlorocyclohexanol. beta-1,2,3,4,5,6-Hexachlorocyclohexane + H2O <=> beta-2,3,4,5,6-Pentachlorocyclohexanol + Hydrochloric acid (R07669, EC 3.8.1.5). Catalysed by haloalkane dehalogenase: ADJ79_11585.
- beta-2,3,4,5,6-Pentachlorocyclohexanol <=> beta-2,3,5,6-Tetrachloro-1,4-cyclohexanediol. beta-2,3,4,5,6-Pentachlorocyclohexanol + H2O <=> beta-2,3,5,6-Tetrachloro-1,4-cyclohexanediol + Hydrochloric acid (R07670, EC 3.8.1.5). Catalysed by haloalkane dehalogenase: ADJ79_11585.

## Other genes on the map
- ADJ79_03590: 2Fe-2S ferredoxin [K04755]

## Modules complete in this genome
- Pentose phosphate pathway, non-oxidative phase, fructose-6P => ribose-5P (M00007)
